One subsystem of The Consensus Genome-Scale Metabolic Model of Yeast (hongzhonglu/digital_cell_course), a genome-scale metabolic model of Saccharomyces cerevisiae S288C: 31 reactions and 11 genes.

reaction | equation | compartment | EC | gene rule | PMID
cis-prenyltransferase step 01 | farnesyl diphosphate + isopentenyl diphosphate -> diphosphate + geranylgeranyl diphosphate | lipid particle | 2.5.1.87 | RER2 [YBR002C] or SRT1 [YMR101C] | 12702274
cis-prenyltransferase step 02 | geranylgeranyl diphosphate + isopentenyl diphosphate -> diphosphate + pentaprenyl diphosphate | lipid particle | 2.5.1.87 | RER2 [YBR002C] or SRT1 [YMR101C] | 12702274
cis-prenyltransferase step 03 | isopentenyl diphosphate + pentaprenyl diphosphate -> diphosphate + hexaprenyl diphosphate | lipid particle | 2.5.1.87 | RER2 [YBR002C] or SRT1 [YMR101C] | 12702274
cis-prenyltransferase step 04 | hexaprenyl diphosphate + isopentenyl diphosphate -> diphosphate + heptaprenyl diphosphate | lipid particle | 2.5.1.87 | RER2 [YBR002C] or SRT1 [YMR101C] | 12702274
cis-prenyltransferase step 05 | heptaprenyl diphosphate + isopentenyl diphosphate -> diphosphate + octaprenyl diphosphate | lipid particle | 2.5.1.87 | RER2 [YBR002C] or SRT1 [YMR101C] | 12702274
cis-prenyltransferase step 06 | isopentenyl diphosphate + octaprenyl diphosphate -> diphosphate + nonaprenyl diphosphate | lipid particle | 2.5.1.87 | RER2 [YBR002C] or SRT1 [YMR101C] | 12702274
cis-prenyltransferase step 07 | isopentenyl diphosphate + nonaprenyl diphosphate -> decaprenyl diphosphate + diphosphate | lipid particle | 2.5.1.87 | RER2 [YBR002C] or SRT1 [YMR101C] | 12702274
cis-prenyltransferase step 08 | decaprenyl diphosphate + isopentenyl diphosphate -> diphosphate + undecaprenyl diphosphate | lipid particle | 2.5.1.87 | RER2 [YBR002C] or SRT1 [YMR101C] | 12702274
cis-prenyltransferase step 09 | isopentenyl diphosphate + undecaprenyl diphosphate -> diphosphate + dodecaprenyl diphosphate | lipid particle | 2.5.1.87 | RER2 [YBR002C] or SRT1 [YMR101C] | 12702274
cis-prenyltransferase step 10 | dodecaprenyl diphosphate + isopentenyl diphosphate -> diphosphate + tridecaprenyl diphosphate | lipid particle | 2.5.1.87 | RER2 [YBR002C] or SRT1 [YMR101C] | 12702274
cis-prenyltransferase step 11 | isopentenyl diphosphate + tridecaprenyl diphosphate -> diphosphate + tetradecaprenyl diphosphate | lipid particle | 2.5.1.87 | RER2 [YBR002C] or SRT1 [YMR101C] | 12702274
cis-prenyltransferase step 12 | isopentenyl diphosphate + tetradecaprenyl diphosphate -> diphosphate + pentadecaprenyl diphosphate | lipid particle | 2.5.1.87 | RER2 [YBR002C] or SRT1 [YMR101C] | 12702274
cis-prenyltransferase step 13 | isopentenyl diphosphate + pentadecaprenyl diphosphate -> diphosphate + hexadecaprenyl diphosphate | lipid particle | 2.5.1.87 | RER2 [YBR002C] or SRT1 [YMR101C] | 12702274
cis-prenyltransferase step 14 | hexadecaprenyl diphosphate + isopentenyl diphosphate <-> diphosphate + heptadecaprenyl diphosphate | lipid particle | 2.5.1.87 | RER2 [YBR002C] or SRT1 [YMR101C] | 12702274
cis-prenyltransferase step 15 | heptadecaprenyl diphosphate + isopentenyl diphosphate <-> diphosphate + octadecaprenyl diphosphate | lipid particle | 2.5.1.87 | RER2 [YBR002C] or SRT1 [YMR101C] | 12702274
cis-prenyltransferase step 16 | isopentenyl diphosphate + octadecaprenyl diphosphate -> diphosphate + nonadecaprenyl diphosphate | lipid particle | 2.5.1.87 | RER2 [YBR002C] or SRT1 [YMR101C] | 12702274
cis-prenyltransferase step 17 | isopentenyl diphosphate + nonadecaprenyl diphosphate -> diphosphate + icosaprenyl diphosphate | lipid particle | 2.5.1.87 | RER2 [YBR002C] or SRT1 [YMR101C] | 12702274
cis-prenyltransferase step 18 | icosaprenyl diphosphate + isopentenyl diphosphate -> diphosphate + henicosaprenyl diphosphate | lipid particle | 2.5.1.87 | RER2 [YBR002C] or SRT1 [YMR101C] | 12702274
cis-prenyltransferase step 19 | henicosaprenyl diphosphate + isopentenyl diphosphate -> diphosphate + docosaprenyl diphosphate | lipid particle | 2.5.1.87 | RER2 [YBR002C] or SRT1 [YMR101C] | 12702274
hydroxymethylglutaryl CoA reductase | 3-hydroxy-3-methylglutaryl-CoA + 2 H+ + 2 NADPH -> (R)-mevalonate + CoA + 2 NADP(+) | cytoplasm | 1.1.1.34 | HMG2 [YLR450W] or HMG1 [YML075C] | -
mevalonate kinase (atp) | (R)-mevalonate + ATP -> (R)-5-phosphomevalonic acid + ADP + H+ | cytoplasm | 2.7.1.36 | ERG12 [YMR208W] | -
phosphomevalonate kinase | (R)-5-phosphomevalonic acid + ATP -> (R)-5-diphosphomevalonic acid + ADP | cytoplasm | 2.7.4.2 | ERG8 [YMR220W] | -
mevalonate pyrophoshate decarboxylase | (R)-5-diphosphomevalonic acid + ATP -> ADP + CO2 + isopentenyl diphosphate + phosphate | cytoplasm | 4.1.1.33 | MVD1 [YNR043W] | -
dimethylallyltranstransferase | isopentenyl diphosphate + prenyl diphosphate(3-) -> diphosphate + geranyl diphosphate | cytoplasm | 2.5.1.1, 2.5.1.10 | ERG20 [YJL167W] | -
geranyltranstransferase | geranyl diphosphate + isopentenyl diphosphate -> farnesyl diphosphate + diphosphate | cytoplasm | 2.5.1.1, 2.5.1.10 | ERG20 [YJL167W] | -
farnesyltranstransferase | farnesyl diphosphate + isopentenyl diphosphate -> geranylgeranyl diphosphate + diphosphate | cytoplasm | 2.5.1.-, 2.5.1.1, 2.5.1.10, 2.5.1.29 | BTS1 [YPL069C] | 7665600
isopentenyl-diphosphate D-isomerase | isopentenyl diphosphate <-> prenyl diphosphate(3-) | cytoplasm | 5.3.3.2 | IDI1 [YPL117C] | -
mevalonate kinase (ctp) | (R)-mevalonate + CTP -> (R)-5-phosphomevalonic acid + CDP + H+ | cytoplasm | 2.7.1.36 | ERG12 [YMR208W] | -
mevalonate kinase (gtp) | (R)-mevalonate + GTP -> (R)-5-phosphomevalonic acid + GDP + H+ | cytoplasm | 2.7.1.36 | ERG12 [YMR208W] | -
mevalonate kinase (UTP) | (R)-mevalonate + UTP -> (R)-5-phosphomevalonic acid + H+ + UDP | cytoplasm | 2.7.1.36 | ERG12 [YMR208W] | -
hydroxymethylglutaryl CoA synthase | acetoacetyl-CoA + acetyl-CoA + H2O -> 3-hydroxy-3-methylglutaryl-CoA + CoA + H+ | mitochondrion | 2.3.3.10 | ERG13 [YML126C] | -

Subsystem: Terpenoid backbone biosynthesis